reconC (resendislab/Modeling_Heterogeneity_Cancer_Metabolism_MICOM): Lysine metabolism
Organism: Homo sapiens
7 reactions and 2 genes.

1. L-aminoadipate-semialdehyde dehydrogenase (NADH), mitochondrial (AASAD3m), EC 1.2.1.31
   H2O + NAD(1-) + L-allysine -> 2 H+ + L-2-aminoadipate(1-) + NADH(2-)  (mitochondrion)
   Evidence: PMID 15865210
   Note: MM. Found under reaction synonym name: 2-aminoadipic 6-semialdehyde dehydrogenase; Evidence was from mouse with identification of good human ortholog for U26 in the mouse that catalyzes this reaction. There was NOT evidence here specific to mitochondria, though. (Nathan Price)

2. 2-aminoadipate transaminase, irreversible (AATAi), EC 2.6.1.39
   L-2-aminoadipate(1-) + 2-oxoglutarate(2-) <-> 2-oxoadipate(2-) + L-glutamate(1-)  (cytoplasm)
   Genes: AADAT
   Evidence: PMID 12126930

3. L-lysine oxidase, peroxisomal (LYSOXp), EC 1.4.3.14
   dioxygen + H2O + L-lysinium(1+) -> hydrogen peroxide + ammonium + 6-amino-2-oxohexanoic acid  (peroxisome)
   Evidence: PMID 10485319, 10772957, 6811962

4. PPD2CSPp
   6-amino-2-oxohexanoic acid -> 1-piperideine-2-carboxylate + H2O  (peroxisome)
   Evidence: PMID 10485319, 10772957
   Note: spontaneous cyclization reaction MM

5. delta1-piperideine-2-carboxylate reductase, perixosomal (1PPDCRp), EC 1.5.1.1, 1.5.1.21
   1-piperideine-2-carboxylate + H+ + NADH(2-) -> L-pipecolic acid + NAD(1-)  (peroxisome)
   Evidence: PMID 10485319, 10772957

6. L-pipecolate oxidase, peroxisomal (LPCOXp), EC 1.5.3.7
   L-pipecolic acid + dioxygen -> H+ + hydrogen peroxide + 1-piperideine-6-carboxylate  (peroxisome)
   Genes: PIPOX
   Evidence: PMID 10772957

7. RE1254 (RE1254C), EC 1.14.17.1
   H2O + H+ + 1-piperideine-6-carboxylate <-> L-allysine  (cytoplasm)
   Evidence: PMID 3443096, 7759508, 9763470

Genes: AADAT, PIPOX